Citric Acid Cycle in Virgibacillus halodenitrificans
Subsystem of KBase model GCF_001878675.1, a genome-scale metabolic model of Virgibacillus halodenitrificans. It holds 3 reactions and 4 genes.
The model file names no subsystems; reactions are grouped by the subsystem or pathway that their identifiers have in BiGG, VMH, KEGG or MetaCyc, so a group may be only a fragment of its pathway.

1. fumarate reductase, EC 1.3.99.1
   Fumarate + 2-Demethylmenaquinol 8 <=> Succinate + 2-Demethylmenaquinone 8  (cytosol)
   Genes: sdhA [BME96_RS07945] or BME96_RS07940 or (sdhA [BME96_RS07945] and sdhB [BME96_RS07950])

2. fumarate reductase, EC 1.3.99.1
   Fumarate + Menaquinol 8 <=> Succinate + Menaquinone 8  (cytosol)
   Genes: sdhA [BME96_RS07945] or BME96_RS07940 or (sdhA [BME96_RS07945] and sdhB [BME96_RS07950])

3. Malate dehydrogenase (menaquinone 8 as acceptor), EC 1.1.99.16
   L-Malate + Menaquinone 8 => Oxaloacetate + Menaquinol 8  (cytosol)
   Genes: BME96_RS05165

Genes: sdhA, BME96_RS07940, sdhB, BME96_RS05165